AGORA2 Salmonella enterica subsp enterica serovar Enteritidis str CDC 2010K 1594: Glycine, serine, alanine, and threonine metabolism
Organism: Salmonella enterica subsp enterica serovar Enteritidis str CDC 2010K 1594
18 reactions and 24 genes.

- L-aspartate + ATP → 4-Phospho-L-aspartate + ADP in the cytosol. aspartate kinase, irreversible, encoded by 882874.3.123.peg or 882874.3.4199.peg or 882874.3.4576.peg.
- L-Aspartate 4-semialdehyde + NADP+ + phosphate ⇌ 4-Phospho-L-aspartate + H+ + NADPH in the cytosol. aspartate-semialdehyde dehydrogenase (EC 1.2.1.11), encoded by 882874.3.1249_2.peg. MetaNetX MNXR832.
- Choline sulfate + H2O → Choline + H+ + sulfate in the cytosol. Choline sulfate sulfohydrolase (EC 3.1.6.6), encoded by SEEE1594_RS26400. MetaNetX MNXR1156.
- L-homoserine + NAD+ ⇌ L-Aspartate 4-semialdehyde + H+ + NADH in the cytosol. homoserine dehydrogenase (NADH) (EC 1.1.1.3), encoded by 882874.3.123_1.peg or 882874.3.4199_1.peg. MetaNetX MNXR3044.
- L-homoserine + NADP+ ⇌ L-Aspartate 4-semialdehyde + H+ + NADPH in the cytosol. homoserine dehydrogenase (NADPH) (EC 1.1.1.3), encoded by 882874.3.123.peg or 882874.3.4199.peg. MetaNetX MNXR3045.
- ATP + L-homoserine → ADP + H+ + O-phosphonato-L-homoserine(2-) in the cytosol. homoserine kinase (EC 2.7.1.39), encoded by 882874.3.4198_6.peg. Rhea 13988; KEGG R01771; MetaNetX MNXR100737.
- H2O + O-phosphonato-L-homoserine(2-) → phosphate + L-threonine in the cytosol. Threonine Synthase (EC 4.2.3.1), encoded by 882874.3.4197.peg. KEGG R01466; MetaNetX MNXR104846.
- L-threonine → Acetaldehyde + Glycine in the cytosol. Threonine aldolase, encoded by 882874.3.2451.peg.
- Glycine + H+ + Lipoylprotein → S-Aminomethyldihydrolipoylprotein + CO2 in the cytosol. glycine-cleavage complex (EC 1.4.4.2), encoded by SEEE1594_RS32290. MetaNetX MNXR55549.
- S-Aminomethyldihydrolipoylprotein + 5,6,7,8-Tetrahydrofolate → Dihydrolipolprotein + 5,10-Methylenetetrahydrofolate + Ammonium in the cytosol. glycine cleavage complex (EC 2.1.2.10), encoded by SEEE1594_RS32285 and SEEE1594_RS32280. MetaNetX MNXR82977.
- Dihydrolipolprotein + NAD+ → H+ + Lipoylprotein + NADH in the cytosol. glycine-cleavage complex (EC 1.8.1.4), encoded by (SEEE1594_RS32285 and SEEE1594_RS32290) or unknown genes and SEEE1594_RS32285). MetaNetX MNXR2572.
- L-serine + 5,6,7,8-Tetrahydrofolate ⇌ Glycine + H2O + 5,10-Methylenetetrahydrofolate in the cytosol. Glycine Hydroxymethyltransferase, Reversible (EC 2.1.2.1), encoded by 882874.3.128.peg or 882874.3.3848.peg. Rhea 15484; KEGG R00945; MetaNetX MNXR100142.
- Acetyl-CoA + Glycine → L-2-amino-3-oxobutanoic acid + CoA in the cytosol. glycine C-acetyltransferase irreversible, encoded by 882874.3.3916_4.peg.
- NAD+ + L-threonine → L-2-amino-3-oxobutanoic acid + H+ + NADH in the cytosol. L-threonine dehydrogenase (EC 1.1.1.103), encoded by 882874.3.3915.peg. MetaNetX MNXR69968.
- L-threonine → 2-Oxobutanoate + Ammonium in the cytosol. L-Threonine Deaminase (EC 4.3.1.19), encoded by 882874.3.1523_2.peg or 882874.3.4040_3.peg. KEGG R00996; MetaNetX MNXR104714.
- 3-phosphonatooxypyruvate(3-) + L-glutamate → 2-Oxoglutarate + O-Phospho-L-serine in the cytosol. Phosphoserine Transaminase (EC 2.6.1.52), encoded by 882874.3.2412_2.peg. Rhea 14332; KEGG R04173; MetaNetX MNXR103225.
- H2O + O-Phospho-L-serine → phosphate + L-serine in the cytosol. Phosphoserine Phosphatase (L-Serine) (EC 3.1.3.3), encoded by 882874.3.2876_4.peg or 882874.3.4221_4.peg or 882874.3.4222_4.peg. Rhea 21211; KEGG R00582; MetaNetX MNXR103260.
- D-serine → Ammonium + Pyruvate in the cytosol. d_Serine deaminase (EC 4.3.1.18), encoded by SEEE1594_RS42915. MetaNetX MNXR84189.